One subsystem of Path2Models BMID000000141347, a genome-scale metabolic model of Idiomarina loihiensis (strain ATCC BAA-735 / DSM 15497 / L2-TR): 6 reactions and 2 genes.
The model assigns no subsystems; reactions are grouped by the KEGG pathway of their KEGG reaction, so a group may be only a fragment of its pathway. Arrows are two-way because the pipeline did not curate directions.

reaction | equation | compartment | EC | gene rule | PMID
Plasmanylcholine 2-acylhydrolase | 1-alkyl-sn-glycero-3-phosphocholine + fatty acid anion <-> 2-acyl-1-alkyl-sn-glycero-3-phosphocholine + H2O | intracellular | 3.1.1.4 | IL_RS12760 [IL2489] | -
Acyl-CoA:1-alkyl-sn-glycero-3-phosphocholine O-acyltransferase | 1-alkyl-sn-glycero-3-phosphocholine + acyl-CoA <-> CoA + 2-acyl-1-alkyl-sn-glycero-3-phosphocholine | intracellular | 2.3.1.23, 2.3.1.63 | IL_RS12760 [IL2489] | -
Plasmenylethanolamine 2-acylhydrolase | 1-(alk-1-enyl)-sn-glycero-3-phosphoethanolamine + fatty acid anion <-> 1-(alk-1-enyl)-2-acyl-sn-glycero-3-phosphoethanolamine + H2O | intracellular | 3.1.1.4 | IL_RS12760 [IL2489] | -
Plasmenylethanolamine ethanolamine phosphohydrolase | H(+) + phosphoethanolamine + 1-O-(alk-1-enyl)-2-O-acylglycerol <-> 1-(alk-1-enyl)-2-acyl-sn-glycero-3-phosphoethanolamine + H2O | intracellular | 3.1.4.3 | IL_RS13310 [IL2595] | -
Acyl-CoA:1-alkenylglycerophosphoethanolamine O-acyltransferase | CoA + 1-(alk-1-enyl)-2-acyl-sn-glycero-3-phosphoethanolamine <-> acyl-CoA + 1-(alk-1-enyl)-sn-glycero-3-phosphoethanolamine | intracellular | 2.3.1.121 | IL_RS12760 [IL2489] | -
R07384 | H(+) + 1-(alk-1-enyl)-2-acyl-sn-glycero-3-phosphoethanolamine + CMP <-> 1-O-(alk-1-enyl)-2-O-acylglycerol + CDP-ethanolamine(1-) | intracellular | 2.7.8.1 | IL_RS13310 [IL2595] | -

Subsystem: Ether lipid metabolism